Eicosanoid metabolism in Homo sapiens
Subsystem of ecModel_batch (SysBioChalmers/EnzymeConstrained_humanModels), a genome-scale metabolic model of Homo sapiens. It holds 98 reactions and 16 genes.

1. (No1)
   arachidonate [cytosol] + H+ [cytosol] + NADPH [cytosol] + 2 O2 [cytosol] + 5.2659e-08 prot_P23219 [extracellular] => H2O [cytosol] + NADP+ [cytosol] + prostaglandin H2 [cytosol]
   Genes: PTGS1

2. (No1)
   arachidonate [endoplasmic reticulum] + H+ [endoplasmic reticulum] + NADPH [endoplasmic reticulum] + 2 O2 [endoplasmic reticulum] + 5.2659e-08 prot_P23219 [extracellular] => H2O [endoplasmic reticulum] + NADP+ [endoplasmic reticulum] + prostaglandin H2 [endoplasmic reticulum]
   Genes: PTGS1

3. (reversible) (No1)
   prostaglandin H2 [endoplasmic reticulum] + 0.00010522 prot_P41222 [extracellular] => prostaglandin D2 [endoplasmic reticulum]
   Genes: PTGDS

4. (No1)
   prostaglandin D2 [endoplasmic reticulum] + 0.00010522 prot_P41222 [extracellular] => prostaglandin H2 [endoplasmic reticulum]
   Genes: PTGDS

5. (reversible) (arm)
   prostaglandin H2 => pmet_HMR_8560_REV  (endoplasmic reticulum)
   Genes: PTGES3 or PTGES2 or PTGES

6. (reversible) (No1)
   5.5556e-06 prot_Q15185 [extracellular] + pmet_HMR_8560_REV [endoplasmic reticulum] => prostaglandin E2 [endoplasmic reticulum]
   Genes: PTGES3

7. (arm)
   prostaglandin E2 => pmet_HMR_8560  (endoplasmic reticulum)
   Genes: PTGES3 or PTGES2 or PTGES

8. (No1)
   3.7037e-06 prot_Q15185 [extracellular] + pmet_HMR_8560 [endoplasmic reticulum] => prostaglandin H2 [endoplasmic reticulum]
   Genes: PTGES3

9. (No2)
   3.7037e-06 prot_Q9H7Z7 [extracellular] + pmet_HMR_8560 [endoplasmic reticulum] => prostaglandin H2 [endoplasmic reticulum]
   Genes: PTGES2

10. (No3)
   3.7037e-06 prot_O14684 [extracellular] + pmet_HMR_8560 [endoplasmic reticulum] => prostaglandin H2 [endoplasmic reticulum]
   Genes: PTGES

11. (reversible) (No2)
   5.5556e-06 prot_Q9H7Z7 [extracellular] + pmet_HMR_8560_REV [endoplasmic reticulum] => prostaglandin E2 [endoplasmic reticulum]
   Genes: PTGES2

12. (reversible) (No3)
   5.5556e-06 prot_O14684 [extracellular] + pmet_HMR_8560_REV [endoplasmic reticulum] => prostaglandin E2 [endoplasmic reticulum]
   Genes: PTGES

13. HMR_8552
   H2O + LTD4 => glycine + leukotriene E4  (cytosol)

14. (reversible)
   glycine + leukotriene E4 => H2O + LTD4  (cytosol)

15. (arm)
   (13E)-11alpha-hydroxy-9,15-dioxoprost-13-enoate + H+ + NADPH => pmet_HMR_8546  (cytosol)
   Genes: DHRS4 or CBR1 or CBR3

16. (No1)
   1.5518e-06 prot_Q9BTZ2 [extracellular] + pmet_HMR_8546 [cytosol] => NADP+ [cytosol] + prostaglandin E1 [cytosol]
   Genes: DHRS4

17. (reversible) (arm)
   NADP+ + prostaglandin E1 => pmet_HMR_8546_REV  (cytosol)
   Genes: DHRS4 or CBR1 or CBR3

18. (reversible) (No1)
   1.1431e-06 prot_Q9BTZ2 [extracellular] + pmet_HMR_8546_REV [cytosol] => (13E)-11alpha-hydroxy-9,15-dioxoprost-13-enoate [cytosol] + H+ [cytosol] + NADPH [cytosol]
   Genes: DHRS4

19. (reversible) (No2)
   1.1431e-06 prot_P16152 [extracellular] + pmet_HMR_8546_REV [cytosol] => (13E)-11alpha-hydroxy-9,15-dioxoprost-13-enoate [cytosol] + H+ [cytosol] + NADPH [cytosol]
   Genes: CBR1

20. (reversible) (No3)
   1.1431e-06 prot_O75828 [extracellular] + pmet_HMR_8546_REV [cytosol] => (13E)-11alpha-hydroxy-9,15-dioxoprost-13-enoate [cytosol] + H+ [cytosol] + NADPH [cytosol]
   Genes: CBR3

21. (No2)
   1.5518e-06 prot_P16152 [extracellular] + pmet_HMR_8546 [cytosol] => NADP+ [cytosol] + prostaglandin E1 [cytosol]
   Genes: CBR1

22. (No3)
   1.5518e-06 prot_O75828 [extracellular] + pmet_HMR_8546 [cytosol] => NADP+ [cytosol] + prostaglandin E1 [cytosol]
   Genes: CBR3

23. (arm)
   H2O + leukotriene C4 => pmet_HMR_8548  (endoplasmic reticulum)
   Genes: GGT1 or GGT7

24. (No1)
   2.4155e-07 prot_P19440 [extracellular] + pmet_HMR_8548 [endoplasmic reticulum] => glutamate [endoplasmic reticulum] + LTD4 [endoplasmic reticulum]
   Genes: GGT1

25. (reversible) (arm)
   glutamate + LTD4 => pmet_HMR_8548_REV  (endoplasmic reticulum)
   Genes: GGT1 or GGT7

26. (reversible) (No1)
   2.4155e-07 prot_P19440 [extracellular] + pmet_HMR_8548_REV [endoplasmic reticulum] => H2O [endoplasmic reticulum] + leukotriene C4 [endoplasmic reticulum]
   Genes: GGT1

27. (reversible) (No2)
   2.4155e-07 prot_Q9UJ14 [extracellular] + pmet_HMR_8548_REV [endoplasmic reticulum] => H2O [endoplasmic reticulum] + leukotriene C4 [endoplasmic reticulum]
   Genes: GGT7

28. (No2)
   2.4155e-07 prot_Q9UJ14 [extracellular] + pmet_HMR_8548 [endoplasmic reticulum] => glutamate [endoplasmic reticulum] + LTD4 [endoplasmic reticulum]
   Genes: GGT7

29. Long-Chain-Fatty-Acid- Coenzyme A Ligase (arm)
   6,7-dihydro-5-oxo-12-epi-LTB4 + ATP + CoA => pmet_RE3335M  (mitochondria)
   Genes: ACSL4 or ACSL3 or ACSL1 or ACSL5

30. Long-Chain-Fatty-Acid- Coenzyme A Ligase (No1)
   0.0095785 prot_O60488 [extracellular] + pmet_RE3335M [mitochondria] => 5-oxo-12(R)-hydroxy-eicosa-(8E,10E,14Z)-trienoyl-CoA [mitochondria] + AMP [mitochondria] + PPi [mitochondria]
   Genes: ACSL4

31. Long-Chain-Fatty-Acid- Coenzyme A Ligase (reversible) (arm)
   5-oxo-12(R)-hydroxy-eicosa-(8E,10E,14Z)-trienoyl-CoA + AMP + PPi => pmet_RE3335M_REV  (mitochondria)
   Genes: ACSL4 or ACSL3 or ACSL1 or ACSL5

32. Long-Chain-Fatty-Acid- Coenzyme A Ligase (reversible) (No1)
   0.00023148 prot_O60488 [extracellular] + pmet_RE3335M_REV [mitochondria] => 6,7-dihydro-5-oxo-12-epi-LTB4 [mitochondria] + ATP [mitochondria] + CoA [mitochondria]
   Genes: ACSL4

33. Long-Chain-Fatty-Acid- Coenzyme A Ligase (reversible) (No2)
   0.00023148 prot_O95573 [extracellular] + pmet_RE3335M_REV [mitochondria] => 6,7-dihydro-5-oxo-12-epi-LTB4 [mitochondria] + ATP [mitochondria] + CoA [mitochondria]
   Genes: ACSL3

34. Long-Chain-Fatty-Acid- Coenzyme A Ligase (reversible) (No3)
   0.00023148 prot_P33121 [extracellular] + pmet_RE3335M_REV [mitochondria] => 6,7-dihydro-5-oxo-12-epi-LTB4 [mitochondria] + ATP [mitochondria] + CoA [mitochondria]
   Genes: ACSL1

35. Long-Chain-Fatty-Acid- Coenzyme A Ligase (reversible) (No4)
   0.00023148 prot_Q9ULC5 [extracellular] + pmet_RE3335M_REV [mitochondria] => 6,7-dihydro-5-oxo-12-epi-LTB4 [mitochondria] + ATP [mitochondria] + CoA [mitochondria]
   Genes: ACSL5

36. Long-Chain-Fatty-Acid- Coenzyme A Ligase (No2)
   0.0095785 prot_O95573 [extracellular] + pmet_RE3335M [mitochondria] => 5-oxo-12(R)-hydroxy-eicosa-(8E,10E,14Z)-trienoyl-CoA [mitochondria] + AMP [mitochondria] + PPi [mitochondria]
   Genes: ACSL3

37. Long-Chain-Fatty-Acid- Coenzyme A Ligase (No3)
   0.0095785 prot_P33121 [extracellular] + pmet_RE3335M [mitochondria] => 5-oxo-12(R)-hydroxy-eicosa-(8E,10E,14Z)-trienoyl-CoA [mitochondria] + AMP [mitochondria] + PPi [mitochondria]
   Genes: ACSL1

38. Long-Chain-Fatty-Acid- Coenzyme A Ligase (No4)
   0.0095785 prot_Q9ULC5 [extracellular] + pmet_RE3335M [mitochondria] => 5-oxo-12(R)-hydroxy-eicosa-(8E,10E,14Z)-trienoyl-CoA [mitochondria] + AMP [mitochondria] + PPi [mitochondria]
   Genes: ACSL5

39. Long-Chain-Fatty-Acid- Coenzyme A Ligase (arm)
   6,7-dihydro-5-oxo-12-epi-LTB4 + ATP + CoA => pmet_RE3335R  (endoplasmic reticulum)
   Genes: ACSL4 or ACSL3 or SLC27A2 or ACSL1 or ACSL5

40. Long-Chain-Fatty-Acid- Coenzyme A Ligase (No1)
   0.0095785 prot_O60488 [extracellular] + pmet_RE3335R [endoplasmic reticulum] => 5-oxo-12(R)-hydroxy-eicosa-(8E,10E,14Z)-trienoyl-CoA [endoplasmic reticulum] + AMP [endoplasmic reticulum] + PPi [endoplasmic reticulum]
   Genes: ACSL4

41. Long-Chain-Fatty-Acid- Coenzyme A Ligase (reversible) (arm)
   5-oxo-12(R)-hydroxy-eicosa-(8E,10E,14Z)-trienoyl-CoA + AMP + PPi => pmet_RE3335R_REV  (endoplasmic reticulum)
   Genes: ACSL4 or ACSL3 or SLC27A2 or ACSL1 or ACSL5

42. Long-Chain-Fatty-Acid- Coenzyme A Ligase (reversible) (No1)
   0.00023148 prot_O60488 [extracellular] + pmet_RE3335R_REV [endoplasmic reticulum] => 6,7-dihydro-5-oxo-12-epi-LTB4 [endoplasmic reticulum] + ATP [endoplasmic reticulum] + CoA [endoplasmic reticulum]
   Genes: ACSL4

43. Long-Chain-Fatty-Acid- Coenzyme A Ligase (reversible) (No2)
   0.00023148 prot_O95573 [extracellular] + pmet_RE3335R_REV [endoplasmic reticulum] => 6,7-dihydro-5-oxo-12-epi-LTB4 [endoplasmic reticulum] + ATP [endoplasmic reticulum] + CoA [endoplasmic reticulum]
   Genes: ACSL3

44. Long-Chain-Fatty-Acid- Coenzyme A Ligase (reversible) (No3)
   0.00023148 prot_O14975 [extracellular] + pmet_RE3335R_REV [endoplasmic reticulum] => 6,7-dihydro-5-oxo-12-epi-LTB4 [endoplasmic reticulum] + ATP [endoplasmic reticulum] + CoA [endoplasmic reticulum]
   Genes: SLC27A2

45. Long-Chain-Fatty-Acid- Coenzyme A Ligase (reversible) (No4)
   0.00023148 prot_P33121 [extracellular] + pmet_RE3335R_REV [endoplasmic reticulum] => 6,7-dihydro-5-oxo-12-epi-LTB4 [endoplasmic reticulum] + ATP [endoplasmic reticulum] + CoA [endoplasmic reticulum]
   Genes: ACSL1

46. Long-Chain-Fatty-Acid- Coenzyme A Ligase (reversible) (No5)
   0.00023148 prot_Q9ULC5 [extracellular] + pmet_RE3335R_REV [endoplasmic reticulum] => 6,7-dihydro-5-oxo-12-epi-LTB4 [endoplasmic reticulum] + ATP [endoplasmic reticulum] + CoA [endoplasmic reticulum]
   Genes: ACSL5

47. Long-Chain-Fatty-Acid- Coenzyme A Ligase (No2)
   0.0095785 prot_O95573 [extracellular] + pmet_RE3335R [endoplasmic reticulum] => 5-oxo-12(R)-hydroxy-eicosa-(8E,10E,14Z)-trienoyl-CoA [endoplasmic reticulum] + AMP [endoplasmic reticulum] + PPi [endoplasmic reticulum]
   Genes: ACSL3

48. Long-Chain-Fatty-Acid- Coenzyme A Ligase (No3)
   0.0095785 prot_O14975 [extracellular] + pmet_RE3335R [endoplasmic reticulum] => 5-oxo-12(R)-hydroxy-eicosa-(8E,10E,14Z)-trienoyl-CoA [endoplasmic reticulum] + AMP [endoplasmic reticulum] + PPi [endoplasmic reticulum]
   Genes: SLC27A2

49. Long-Chain-Fatty-Acid- Coenzyme A Ligase (No4)
   0.0095785 prot_P33121 [extracellular] + pmet_RE3335R [endoplasmic reticulum] => 5-oxo-12(R)-hydroxy-eicosa-(8E,10E,14Z)-trienoyl-CoA [endoplasmic reticulum] + AMP [endoplasmic reticulum] + PPi [endoplasmic reticulum]
   Genes: ACSL1

50. Long-Chain-Fatty-Acid- Coenzyme A Ligase (No5)
   0.0095785 prot_Q9ULC5 [extracellular] + pmet_RE3335R [endoplasmic reticulum] => 5-oxo-12(R)-hydroxy-eicosa-(8E,10E,14Z)-trienoyl-CoA [endoplasmic reticulum] + AMP [endoplasmic reticulum] + PPi [endoplasmic reticulum]
   Genes: ACSL5

51. Long-Chain-Fatty-Acid- Coenzyme A Ligase (arm)
   6,7-dihydro-5-oxo-12-epi-LTB4 + ATP + CoA => pmet_RE3335X  (peroxisome)
   Genes: ACSL4 or ACSL3 or SLC27A2 or ACSL1 or ACSL5

52. Long-Chain-Fatty-Acid- Coenzyme A Ligase (No1)
   0.0095785 prot_O60488 [extracellular] + pmet_RE3335X [peroxisome] => 5-oxo-12(R)-hydroxy-eicosa-(8E,10E,14Z)-trienoyl-CoA [peroxisome] + AMP [peroxisome] + PPi [peroxisome]
   Genes: ACSL4

53. Long-Chain-Fatty-Acid- Coenzyme A Ligase (reversible) (arm)
   5-oxo-12(R)-hydroxy-eicosa-(8E,10E,14Z)-trienoyl-CoA + AMP + PPi => pmet_RE3335X_REV  (peroxisome)
   Genes: ACSL4 or ACSL3 or SLC27A2 or ACSL1 or ACSL5

54. Long-Chain-Fatty-Acid- Coenzyme A Ligase (reversible) (No1)
   0.00023148 prot_O60488 [extracellular] + pmet_RE3335X_REV [peroxisome] => 6,7-dihydro-5-oxo-12-epi-LTB4 [peroxisome] + ATP [peroxisome] + CoA [peroxisome]
   Genes: ACSL4

55. Long-Chain-Fatty-Acid- Coenzyme A Ligase (reversible) (No2)
   0.00023148 prot_O95573 [extracellular] + pmet_RE3335X_REV [peroxisome] => 6,7-dihydro-5-oxo-12-epi-LTB4 [peroxisome] + ATP [peroxisome] + CoA [peroxisome]
   Genes: ACSL3

56. Long-Chain-Fatty-Acid- Coenzyme A Ligase (reversible) (No3)
   0.00023148 prot_O14975 [extracellular] + pmet_RE3335X_REV [peroxisome] => 6,7-dihydro-5-oxo-12-epi-LTB4 [peroxisome] + ATP [peroxisome] + CoA [peroxisome]
   Genes: SLC27A2

57. Long-Chain-Fatty-Acid- Coenzyme A Ligase (reversible) (No4)
   0.00023148 prot_P33121 [extracellular] + pmet_RE3335X_REV [peroxisome] => 6,7-dihydro-5-oxo-12-epi-LTB4 [peroxisome] + ATP [peroxisome] + CoA [peroxisome]
   Genes: ACSL1

58. Long-Chain-Fatty-Acid- Coenzyme A Ligase (reversible) (No5)
   0.00023148 prot_Q9ULC5 [extracellular] + pmet_RE3335X_REV [peroxisome] => 6,7-dihydro-5-oxo-12-epi-LTB4 [peroxisome] + ATP [peroxisome] + CoA [peroxisome]
   Genes: ACSL5

59. Long-Chain-Fatty-Acid- Coenzyme A Ligase (No2)
   0.0095785 prot_O95573 [extracellular] + pmet_RE3335X [peroxisome] => 5-oxo-12(R)-hydroxy-eicosa-(8E,10E,14Z)-trienoyl-CoA [peroxisome] + AMP [peroxisome] + PPi [peroxisome]
   Genes: ACSL3

60. Long-Chain-Fatty-Acid- Coenzyme A Ligase (No3)
   0.0095785 prot_O14975 [extracellular] + pmet_RE3335X [peroxisome] => 5-oxo-12(R)-hydroxy-eicosa-(8E,10E,14Z)-trienoyl-CoA [peroxisome] + AMP [peroxisome] + PPi [peroxisome]
   Genes: SLC27A2

61. Long-Chain-Fatty-Acid- Coenzyme A Ligase (No4)
   0.0095785 prot_P33121 [extracellular] + pmet_RE3335X [peroxisome] => 5-oxo-12(R)-hydroxy-eicosa-(8E,10E,14Z)-trienoyl-CoA [peroxisome] + AMP [peroxisome] + PPi [peroxisome]
   Genes: ACSL1

62. Long-Chain-Fatty-Acid- Coenzyme A Ligase (No5)
   0.0095785 prot_Q9ULC5 [extracellular] + pmet_RE3335X [peroxisome] => 5-oxo-12(R)-hydroxy-eicosa-(8E,10E,14Z)-trienoyl-CoA [peroxisome] + AMP [peroxisome] + PPi [peroxisome]
   Genes: ACSL5

63. Long-Chain-Fatty-Acid- Coenzyme A Ligase (arm)
   10,11-dihydro-12-epi-LTB4 + ATP + CoA => pmet_RE3446M  (mitochondria)
   Genes: ACSL4 or ACSL3 or ACSL1 or ACSL5

64. Long-Chain-Fatty-Acid- Coenzyme A Ligase (No1)
   0.0095785 prot_O60488 [extracellular] + pmet_RE3446M [mitochondria] => 10,11-dihydro-LTB4-CoA [mitochondria] + AMP [mitochondria] + PPi [mitochondria]
   Genes: ACSL4

65. Long-Chain-Fatty-Acid- Coenzyme A Ligase (reversible) (arm)
   10,11-dihydro-LTB4-CoA + AMP + PPi => pmet_RE3446M_REV  (mitochondria)
   Genes: ACSL4 or ACSL3 or ACSL1 or ACSL5

66. Long-Chain-Fatty-Acid- Coenzyme A Ligase (reversible) (No1)
   0.00023148 prot_O60488 [extracellular] + pmet_RE3446M_REV [mitochondria] => 10,11-dihydro-12-epi-LTB4 [mitochondria] + ATP [mitochondria] + CoA [mitochondria]
   Genes: ACSL4

67. Long-Chain-Fatty-Acid- Coenzyme A Ligase (reversible) (No2)
   0.00023148 prot_O95573 [extracellular] + pmet_RE3446M_REV [mitochondria] => 10,11-dihydro-12-epi-LTB4 [mitochondria] + ATP [mitochondria] + CoA [mitochondria]
   Genes: ACSL3

68. Long-Chain-Fatty-Acid- Coenzyme A Ligase (reversible) (No3)
   0.00023148 prot_P33121 [extracellular] + pmet_RE3446M_REV [mitochondria] => 10,11-dihydro-12-epi-LTB4 [mitochondria] + ATP [mitochondria] + CoA [mitochondria]
   Genes: ACSL1

69. Long-Chain-Fatty-Acid- Coenzyme A Ligase (reversible) (No4)
   0.00023148 prot_Q9ULC5 [extracellular] + pmet_RE3446M_REV [mitochondria] => 10,11-dihydro-12-epi-LTB4 [mitochondria] + ATP [mitochondria] + CoA [mitochondria]
   Genes: ACSL5

70. Long-Chain-Fatty-Acid- Coenzyme A Ligase (No2)
   0.0095785 prot_O95573 [extracellular] + pmet_RE3446M [mitochondria] => 10,11-dihydro-LTB4-CoA [mitochondria] + AMP [mitochondria] + PPi [mitochondria]
   Genes: ACSL3

71. Long-Chain-Fatty-Acid- Coenzyme A Ligase (No3)
   0.0095785 prot_P33121 [extracellular] + pmet_RE3446M [mitochondria] => 10,11-dihydro-LTB4-CoA [mitochondria] + AMP [mitochondria] + PPi [mitochondria]
   Genes: ACSL1

72. Long-Chain-Fatty-Acid- Coenzyme A Ligase (No4)
   0.0095785 prot_Q9ULC5 [extracellular] + pmet_RE3446M [mitochondria] => 10,11-dihydro-LTB4-CoA [mitochondria] + AMP [mitochondria] + PPi [mitochondria]
   Genes: ACSL5

73. Long-Chain-Fatty-Acid- Coenzyme A Ligase (arm)
   ATP + CoA + 10,11-dihydro-12-epi-LTB4 => pmet_RE3446R  (endoplasmic reticulum)
   Genes: ACSL4 or ACSL3 or SLC27A2 or ACSL1 or ACSL5

74. Long-Chain-Fatty-Acid- Coenzyme A Ligase (No1)
   0.0095785 prot_O60488 [extracellular] + pmet_RE3446R [endoplasmic reticulum] => 10,11-dihydro-LTB4-CoA [endoplasmic reticulum] + AMP [endoplasmic reticulum] + PPi [endoplasmic reticulum]
   Genes: ACSL4

75. Long-Chain-Fatty-Acid- Coenzyme A Ligase (reversible) (arm)
   10,11-dihydro-LTB4-CoA + AMP + PPi => pmet_RE3446R_REV  (endoplasmic reticulum)
   Genes: ACSL4 or ACSL3 or SLC27A2 or ACSL1 or ACSL5

76. Long-Chain-Fatty-Acid- Coenzyme A Ligase (reversible) (No1)
   0.00023148 prot_O60488 [extracellular] + pmet_RE3446R_REV [endoplasmic reticulum] => ATP [endoplasmic reticulum] + CoA [endoplasmic reticulum] + 10,11-dihydro-12-epi-LTB4 [endoplasmic reticulum]
   Genes: ACSL4

77. Long-Chain-Fatty-Acid- Coenzyme A Ligase (reversible) (No2)
   0.00023148 prot_O95573 [extracellular] + pmet_RE3446R_REV [endoplasmic reticulum] => ATP [endoplasmic reticulum] + CoA [endoplasmic reticulum] + 10,11-dihydro-12-epi-LTB4 [endoplasmic reticulum]
   Genes: ACSL3

78. Long-Chain-Fatty-Acid- Coenzyme A Ligase (reversible) (No3)
   0.00023148 prot_O14975 [extracellular] + pmet_RE3446R_REV [endoplasmic reticulum] => ATP [endoplasmic reticulum] + CoA [endoplasmic reticulum] + 10,11-dihydro-12-epi-LTB4 [endoplasmic reticulum]
   Genes: SLC27A2

79. Long-Chain-Fatty-Acid- Coenzyme A Ligase (reversible) (No4)
   0.00023148 prot_P33121 [extracellular] + pmet_RE3446R_REV [endoplasmic reticulum] => ATP [endoplasmic reticulum] + CoA [endoplasmic reticulum] + 10,11-dihydro-12-epi-LTB4 [endoplasmic reticulum]
   Genes: ACSL1

80. Long-Chain-Fatty-Acid- Coenzyme A Ligase (reversible) (No5)
   0.00023148 prot_Q9ULC5 [extracellular] + pmet_RE3446R_REV [endoplasmic reticulum] => ATP [endoplasmic reticulum] + CoA [endoplasmic reticulum] + 10,11-dihydro-12-epi-LTB4 [endoplasmic reticulum]
   Genes: ACSL5

81. Long-Chain-Fatty-Acid- Coenzyme A Ligase (No2)
   0.0095785 prot_O95573 [extracellular] + pmet_RE3446R [endoplasmic reticulum] => 10,11-dihydro-LTB4-CoA [endoplasmic reticulum] + AMP [endoplasmic reticulum] + PPi [endoplasmic reticulum]
   Genes: ACSL3

82. Long-Chain-Fatty-Acid- Coenzyme A Ligase (No3)
   0.0095785 prot_O14975 [extracellular] + pmet_RE3446R [endoplasmic reticulum] => 10,11-dihydro-LTB4-CoA [endoplasmic reticulum] + AMP [endoplasmic reticulum] + PPi [endoplasmic reticulum]
   Genes: SLC27A2

83. Long-Chain-Fatty-Acid- Coenzyme A Ligase (No4)
   0.0095785 prot_P33121 [extracellular] + pmet_RE3446R [endoplasmic reticulum] => 10,11-dihydro-LTB4-CoA [endoplasmic reticulum] + AMP [endoplasmic reticulum] + PPi [endoplasmic reticulum]
   Genes: ACSL1

84. Long-Chain-Fatty-Acid- Coenzyme A Ligase (No5)
   0.0095785 prot_Q9ULC5 [extracellular] + pmet_RE3446R [endoplasmic reticulum] => 10,11-dihydro-LTB4-CoA [endoplasmic reticulum] + AMP [endoplasmic reticulum] + PPi [endoplasmic reticulum]
   Genes: ACSL5

85. Long-Chain-Fatty-Acid- Coenzyme A Ligase (arm)
   10,11-dihydro-12-epi-LTB4 + ATP + CoA => pmet_RE3446X  (peroxisome)
   Genes: ACSL4 or ACSL3 or SLC27A2 or ACSL1 or ACSL5

86. Long-Chain-Fatty-Acid- Coenzyme A Ligase (No1)
   0.0095785 prot_O60488 [extracellular] + pmet_RE3446X [peroxisome] => 10,11-dihydro-LTB4-CoA [peroxisome] + AMP [peroxisome] + PPi [peroxisome]
   Genes: ACSL4

87. Long-Chain-Fatty-Acid- Coenzyme A Ligase (reversible) (arm)
   10,11-dihydro-LTB4-CoA + AMP + PPi => pmet_RE3446X_REV  (peroxisome)
   Genes: ACSL4 or ACSL3 or SLC27A2 or ACSL1 or ACSL5

88. Long-Chain-Fatty-Acid- Coenzyme A Ligase (reversible) (No1)
   0.00023148 prot_O60488 [extracellular] + pmet_RE3446X_REV [peroxisome] => 10,11-dihydro-12-epi-LTB4 [peroxisome] + ATP [peroxisome] + CoA [peroxisome]
   Genes: ACSL4

89. Long-Chain-Fatty-Acid- Coenzyme A Ligase (reversible) (No2)
   0.00023148 prot_O95573 [extracellular] + pmet_RE3446X_REV [peroxisome] => 10,11-dihydro-12-epi-LTB4 [peroxisome] + ATP [peroxisome] + CoA [peroxisome]
   Genes: ACSL3

90. Long-Chain-Fatty-Acid- Coenzyme A Ligase (reversible) (No3)
   0.00023148 prot_O14975 [extracellular] + pmet_RE3446X_REV [peroxisome] => 10,11-dihydro-12-epi-LTB4 [peroxisome] + ATP [peroxisome] + CoA [peroxisome]
   Genes: SLC27A2

91. Long-Chain-Fatty-Acid- Coenzyme A Ligase (reversible) (No4)
   0.00023148 prot_P33121 [extracellular] + pmet_RE3446X_REV [peroxisome] => 10,11-dihydro-12-epi-LTB4 [peroxisome] + ATP [peroxisome] + CoA [peroxisome]
   Genes: ACSL1

92. Long-Chain-Fatty-Acid- Coenzyme A Ligase (reversible) (No5)
   0.00023148 prot_Q9ULC5 [extracellular] + pmet_RE3446X_REV [peroxisome] => 10,11-dihydro-12-epi-LTB4 [peroxisome] + ATP [peroxisome] + CoA [peroxisome]
   Genes: ACSL5

93. Long-Chain-Fatty-Acid- Coenzyme A Ligase (No2)
   0.0095785 prot_O95573 [extracellular] + pmet_RE3446X [peroxisome] => 10,11-dihydro-LTB4-CoA [peroxisome] + AMP [peroxisome] + PPi [peroxisome]
   Genes: ACSL3

94. Long-Chain-Fatty-Acid- Coenzyme A Ligase (No3)
   0.0095785 prot_O14975 [extracellular] + pmet_RE3446X [peroxisome] => 10,11-dihydro-LTB4-CoA [peroxisome] + AMP [peroxisome] + PPi [peroxisome]
   Genes: SLC27A2

95. Long-Chain-Fatty-Acid- Coenzyme A Ligase (No4)
   0.0095785 prot_P33121 [extracellular] + pmet_RE3446X [peroxisome] => 10,11-dihydro-LTB4-CoA [peroxisome] + AMP [peroxisome] + PPi [peroxisome]
   Genes: ACSL1

96. Long-Chain-Fatty-Acid- Coenzyme A Ligase (No5)
   0.0095785 prot_Q9ULC5 [extracellular] + pmet_RE3446X [peroxisome] => 10,11-dihydro-LTB4-CoA [peroxisome] + AMP [peroxisome] + PPi [peroxisome]
   Genes: ACSL5

97. Formation of 15-Keto-Prostaglandin F2A (No1)
   NAD+ [cytosol] + prostaglandin F2alpha [cytosol] + 5.9102e-06 prot_P15428 [extracellular] => H+ [cytosol] + NADH [cytosol] + 15-Keto-Prostaglandin F2A [cytosol]
   Genes: HPGD

98. Formation of 15-Keto-Prostaglandin F2A (reversible) (No1)
   H+ [cytosol] + NADH [cytosol] + 15-Keto-Prostaglandin F2A [cytosol] + 5.5556e-06 prot_P15428 [extracellular] => NAD+ [cytosol] + prostaglandin F2alpha [cytosol]
   Genes: HPGD

Genes: DHRS4, CBR1, CBR3, GGT1, GGT7, PTGS1, PTGDS, PTGES3, PTGES2, PTGES, ACSL4, ACSL3, ACSL1, ACSL5, SLC27A2, HPGD